De Novo Triacylglycerol Biosynthesis TG(21:0/15:0/i-16:0) (SMP0105790, PW106831)

Organism: Rattus norvegicus
Category: Metabolic

Summary
A triglyceride (TG, triacylglycerol, TAG, or triacylglyceride) is an ester derived from glycerol and three fatty acids. Triglycerides are the main constituents of body fat in humans and other animals, as well as vegetable fat. They are also present in the blood to enable the bidirectional transference of adipose fat and blood glucose from the liver, and are a major component of human skin oils (Wikipedia). De novo biosynthesis of triglycerides is also known as the phosphatidic acid pathway, and it is mainly associated with the liver and adipose tissue. All membrane-localized enzymes are coloured dark green in the image. First, dihydroxyacetone phosphate (or glycerone phosphate) from glycolysis is used by the cytosolic enzyme glycerol-3-phosphate dehydrogenase [NAD(+)] to synthesize sn-glycerol 3-phosphate. Second, the mitochondrial outer membrane enzyme glycerol-3-phosphate acyltransferase esterifies an acyl-group to the sn-1 position of sn-glycerol 3-phosphate to form 1-acyl-sn-glycerol 3-phosphate (lysophosphatidic acid or LPA). The next three steps are localized to the endoplasmic reticulum membrane. The enzyme 1-acyl-sn-glycerol-3-phosphate acyltransferase converts LPA into phosphatidic acid (1,2-diacyl-sn-glycerol 3-phosphate) by esterifying an acyl-group to the sn-2 position of the glycerol backbone. Next, magnesium-dependent phosphatidate phosphatase catalyzes the conversion of phosphatidic acid into diacylglycerol. Last, the enzyme diacylglycerol O-acyltransferase synthesizes triacylglycerol from diacylglycerol and a fatty acyl-CoA.

Proteins
Glycerol-3-phosphate dehydrogenase [NAD(+)] (Gpd1l, D3ZAP9); Glycerol-3-phosphate acyltransferase 2, mitochondrial (Gpat2, D3ZI76); 1-acylglycerol-3-phosphate O-acyltransferase 1; Lipin 2; Diacylglycerol O-acyltransferase 1 (Dgat1, Q9ERM3)

Metabolites
Coenzyme A; DG(21:0/15:0/0:0); Dihydroxyacetone phosphate; Glycerol 3-phosphate; Heneicosanoyl-CoA; Hydrogen Ion; Isohexadecanoyl-CoA; LPA(21:0/0:0); NAD; NADH; PA(21:0/15:0); Pentadecanoyl-CoA; Phosphate; TG(21:0/15:0/i-16:0); Water

Reactions and transport
1. NADH + Dihydroxyacetone phosphate + Hydrogen Ion => NAD + Glycerol 3-phosphate; enzyme: Glycerol-3-phosphate dehydrogenase [NAD(+)], cytoplasmic (Gpd1l)
2. Heneicosanoyl-CoA + Glycerol 3-phosphate => Coenzyme A + LPA(21:0/0:0); enzyme: Glycerol-3-phosphate acyltransferase 2, mitochondrial (Gpat2)
3. Transport: LPA(21:0/0:0) [Mitochondrial Outer Membrane] => LPA(21:0/0:0) [Endoplasmic Reticulum Membrane]
4. LPA(21:0/0:0) + Pentadecanoyl-CoA => Coenzyme A + PA(21:0/15:0); enzyme: 1-acylglycerol-3-phosphate O-acyltransferase 1
5. Water + PA(21:0/15:0) => DG(21:0/15:0/0:0) + Phosphate; enzyme: Lipin 2
6. DG(21:0/15:0/0:0) + Isohexadecanoyl-CoA => Coenzyme A + TG(21:0/15:0/i-16:0); enzyme: Diacylglycerol O-acyltransferase (Dgat1)

Linked pathways
Glycolysis via Dihydroxyacetone phosphate